1496.17315.PATRIC.KEGGprot.bhi (csbl/cdifficile_diet_interactions): Cyanoamino acid metabolism
Organism: an organism or community that the file does not name
5 reactions and 6 genes.
The model file names no subsystems; reactions are grouped by the subsystem or pathway that their identifiers have in BiGG, VMH, KEGG or MetaCyc, so a group may be only a fragment of its pathway.
Identifiers like noa:BKM31_32915 are KEGG genes, often of other species, which seem to stand in for this genome's matching genes.

1. (R)-Prunasin beta-D-glucohydrolase, EC 3.2.1.118
   H2O + (R)-Prunasin <=> Mandelonitrile + ALPHA-D-GLUCOSE  (cytosol)
   Genes: noa:BKM31_32915 or now:GBF35_11770

2. amygdalin beta-glucosidase, EC 3.2.1.117
   (R)-Prunasin + ALPHA-D-GLUCOSE <=> (R)-Amygdalin + H2O  (cytosol)
   Genes: noa:BKM31_32915 or now:GBF35_11770

3. (5-Glutamyl)-peptide:amino-acid 5-glutamyltransferase, EC 2.3.2.2
   L-3-Cyanoalanine + L-Glutamate <=> gamma-Glutamyl-beta-cyanoalanine + H2O  (cytosol)
   Genes: cdf:CD630_15340 or hpaz:K756_11830

4. alpha-Aminopropiononitrile aminohydrolase, EC 3.5.5.1
   alpha-Aminopropiononitrile + 2 H2O + H+ <=> NH3 + D-Alanine  (cytosol)
   Genes: lrs:PX52LOC_04805 or cdf:CD630_28420

5. gamma-Amino-gamma-cyanobutanoate aminohydrolase, EC 3.5.5.1
   4-Amino-4-cyanobutanoic acid + 2 H2O <=> NH3 + D-Glutamate  (cytosol)
   Genes: lrs:PX52LOC_04805 or cdf:CD630_28420

Genes: noa:BKM31_32915, now:GBF35_11770, cdf:CD630_15340, hpaz:K756_11830, lrs:PX52LOC_04805, cdf:CD630_28420